One subsystem of 1307442.5 (emmamglass/PATHGENN), a genome-scale metabolic model of Fusobacterium hwasookii ChDC F174: 34 reactions.
The model file names no subsystems; reactions are grouped by the subsystem or pathway that their identifiers have in BiGG, VMH, KEGG or MetaCyc, so a group may be only a fragment of its pathway.

1. Trans-Rxnbwi-115362.Ce.Maizeexp.Val_Val
   L-Valine [extracellular] → L-Valine [cytosol]

2. Folate Transport (Plasma Membrane)
   Folate [extracellular] → Folate [cytosol]

3. -
   L-Glutamate [extracellular] + L-Proline [extracellular] → L-Glutamate [cytosol] + L-Proline [cytosol]

4. Potassium uptake, EC 1.A.1.-.-
   K+ [extracellular] → K+ [cytosol]

5. L-threonine transport via diffusion (extracellular to periplasm)
   L-Threonine [extracellular] → L-Threonine [cytosol]

6. L-lysine transport via diffusion (extracellular to periplasm)
   L-Lysine [extracellular] → L-Lysine [cytosol]

7. L-leucine transport via diffusion (extracellular to periplasm)
   L-Leucine [extracellular] → L-Leucine [cytosol]

8. L-arginine transport via diffusion (extracellular to periplasm)
   L-Arginine [extracellular] → L-Arginine [cytosol]

9. L-methionine transport via diffusion (extracellular to periplasm)
   L-Methionine [extracellular] → L-Methionine [cytosol]

10. L-tyrosine transport via diffusion (extracellular to periplasm)
   L-Tyrosine [extracellular] → L-Tyrosine [cytosol]

11. tryptophan uptake
   L-Tryptophan [extracellular] → L-Tryptophan [cytosol]

12. Riboflavin permease
   Riboflavin [extracellular] → Riboflavin [cytosol]

13. Nicotinamide Transport
   Nicotinamide [extracellular] → Nicotinamide [cytosol]

14. TRANS-RXN0-240.cp
   BIOT [extracellular] → BIOT [cytosol]

15. magnesium transport in/out via permease (no H+), EC 1.A.35.-.-
   Mg [extracellular] → Mg [cytosol]

16. L-histidine transport via diffusion (extracellular to periplasm)
   L-Histidine [extracellular] → L-Histidine [cytosol]

17. L-isoleucine transport via diffusion (extracellular to periplasm)
   L-Isoleucine [extracellular] → L-Isoleucine [cytosol]

18. cobalt (Co+2) transport via diffusion (extracellular to periplasm)
   Co2+ [extracellular] → Co2+ [cytosol]

19. chloride (Cl-1) transport via diffusion (extracellular to periplasm)
   Cl- [extracellular] → Cl- [cytosol]

20. phosphate transport via diffusion (extracellular to periplasm)
   Phosphate [extracellular] → Phosphate [cytosol]

21. Vitamin B6 Transport (Plasma Membrane)
   Pyridoxol [extracellular] → Pyridoxol [cytosol]

22. Heterodisulphide reductase
   heterodisulfide [extracellular] + methanophenazine (reduced) [extracellular] → methanophenazine (oxidized) [cytosol] + 2.22045e-16 H+ [cytosol] + CoM [cytosol] + HTP [cytosol]

23. manganese transport in via permease (no H+)
   Mn2+ [extracellular] → Mn2+ [cytosol]

24. calcium (Ca+2) transport via diffusion (extracellular to periplasm)
   Ca2+ [extracellular] → Ca2+ [cytosol]

25. Na+ Glutamine symporter
   L-Glutamine [extracellular] + Na+ [extracellular] → L-Glutamine [cytosol] + Na+ [cytosol]

26. Hypoxanthine transport via diffusion (extracellular to periplasm)
   HYXN [extracellular] → HYXN [cytosol]

27. L-phenylalanine transport via diffusion (extracellular to periplasm)
   L-Phenylalanine [extracellular] → L-Phenylalanine [cytosol]

28. glycine transport in via sodium symport (periplasm)
   Glycine [extracellular] + Na+ [extracellular] → Glycine [cytosol] + Na+ [cytosol]

29. L-serine via sodium symport (periplasm)
   L-Serine [extracellular] + Na+ [extracellular] → L-Serine [cytosol] + Na+ [cytosol]

30. Aspartate:Na+ symporter
   L-Aspartate [extracellular] + Na+ [extracellular] → L-Aspartate [cytosol] + Na+ [cytosol]

31. glucose transport via diffusion (extracellular to periplasm)
   D-Glucose [extracellular] → D-Glucose [cytosol]

32. Asparagine/Na+ symporter
   L-Asparagine [extracellular] + Na+ [extracellular] → L-Asparagine [cytosol] + Na+ [cytosol]

33. Alanine-Sodium Symporter
   L-Alanine [extracellular] + Na+ [extracellular] → L-Alanine [cytosol] + Na+ [cytosol]

34. L-cysteine transport via diffusion (extracellular to periplasm)
   L-Cysteine [extracellular] → L-Cysteine [cytosol]

Subsystem: Transport